A KEGG organism pathway
Organism: Agrobacterium sp. 13-2099-1-2 (Prokaryotes > Bacteria > Alphaproteobacteria > Agrobacterium)
The steps and any description are KEGG's general ones. This genome's genes are matched to them by orthology.

[Reaction sequence 1 (genes listed for only part of it)]
1. D-Galactose <=> alpha-D-Galactose (R10619, EC 5.1.3.3). Catalysed by aldose 1-epimerase: A6U84_11430, A6U84_19105.
2. alpha-D-Galactose => alpha-D-Galactose 1-phosphate. Reaction R01092. No gene is listed for this step.
3. alpha-D-Galactose 1-phosphate + UDP-glucose <=> UDP-alpha-D-galactose + D-Glucose 1-phosphate. Reaction R00955. No gene is listed for this step.
4. UDP-alpha-D-galactose <=> UDP-glucose. UDP-glucose <=> UDP-alpha-D-galactose (R00291, EC 5.1.3.2). Catalysed by UDP-glucose 4-epimerase: galE (A6U84_00805), galE (A6U84_19490).

[Further reactions]
  2-Dehydro-3-deoxy-D-galactonate => 2-Dehydro-3-deoxy-6-phospho-D-galactonate. ATP + 2-Dehydro-3-deoxy-D-galactonate <=> ADP + 2-Dehydro-3-deoxy-6-phospho-D-galactonate (R03387, EC 2.7.1.58). Catalysed by 2-dehydro-3-deoxygalactonokinase: A6U84_01660.
  2-Dehydro-3-deoxy-6-phospho-D-galactonate => D-Glyceraldehyde 3-phosphate. 2-Dehydro-3-deoxy-6-phospho-D-galactonate <=> Pyruvate + D-Glyceraldehyde 3-phosphate (R01064, EC 4.1.2.21). Catalysed by 2-dehydro-3-deoxyphosphogalactonate aldolase: A6U84_01655.
  Galactitol => D-Tagatose. Galactitol + NAD+ <=> D-Tagatose + NADH + H+ (R02928, EC 1.1.1.16). Catalysed by galactitol 2-dehydrogenase / sorbitol dehydrogenase: A6U84_14810.
  D-Tagatose <=> D-Tagatose 6-phosphate. ATP + D-Tagatose <=> ADP + D-Tagatose 6-phosphate (R02927, EC 2.7.1.101). Catalysed by tagatose kinase: A6U84_14820.
  D-Galactose => D-Galactono-1,4-lactone. D-Galactose + NAD+ <=> D-Galactono-1,4-lactone + NADH + H+ (R01094, EC 1.1.1.48). Catalysed by D-galactose 1-dehydrogenase: A6U84_03795.
  D-Galactose => D-Galactono-1,4-lactone. D-Galactose + NADP+ <=> D-Galactono-1,4-lactone + NADPH + H+ (R01097, EC 1.1.1.48). Catalysed by D-galactose 1-dehydrogenase: A6U84_03795.
  alpha-D-Glucose <=> alpha-D-Glucose 6-phosphate. ATP + alpha-D-Glucose <=> ADP + alpha-D-Glucose 6-phosphate (R01786, EC 2.7.1.2). Catalysed by glucokinase: A6U84_12870.
  alpha-D-Galactosyl-(1->3)-1D-myo-inositol <=> D-Galactose + myo-Inositol. alpha-D-Galactosyl-(1->3)-1D-myo-inositol + H2O <=> myo-Inositol + D-Galactose (R01194, EC 3.2.1.22). Catalysed by alpha-galactosidase: A6U84_21720, A6U84_21745.
  Raffinose => Sucrose. Raffinose + H2O <=> D-Galactose + Sucrose (R01103, EC 3.2.1.22). Catalysed by alpha-galactosidase: A6U84_21720, A6U84_21745.
  Sucrose => D-Glucose + D-Fructose. Sucrose + H2O <=> D-Fructose + D-Glucose (R00801, EC 3.2.1.20, 3.2.1.26). Catalysed by alpha-glucosidase: A6U84_01115, A6U84_09235; beta-fructofuranosidase: A6U84_02820.
  Raffinose => Melibiose. Raffinose + H2O <=> Melibiose + D-Fructose (R02410, EC 3.2.1.26). Catalysed by beta-fructofuranosidase: A6U84_02820.
  Melibiose => D-Galactose + D-Glucose. Melibiose + H2O <=> D-Galactose + D-Glucose (R01101, EC 3.2.1.22). Catalysed by alpha-galactosidase: A6U84_21720, A6U84_21745.
  Stachyose => D-Galactose + Raffinose. Stachyose + H2O <=> Raffinose + D-Galactose (R03634, EC 3.2.1.22). Catalysed by alpha-galactosidase: A6U84_21720, A6U84_21745.
  Stachyose => D-Gal alpha 1->6D-Gal alpha 1->6D-Glucose. Stachyose + H2O <=> D-Gal alpha 1->6D-Gal alpha 1->6D-Glucose + D-Fructose (R03635, EC 3.2.1.26). Catalysed by beta-fructofuranosidase: A6U84_02820.
  D-Gal alpha 1->6D-Gal alpha 1->6D-Glucose => Melibiose + D-Galactose. D-Gal alpha 1->6D-Gal alpha 1->6D-Glucose + H2O <=> D-Galactose + Melibiose (R05549, EC 3.2.1.22). Catalysed by alpha-galactosidase: A6U84_21720, A6U84_21745.
  D-Glucose 1-phosphate <=> UDP-glucose. UTP + D-Glucose 1-phosphate <=> Diphosphate + UDP-glucose (R00289, EC 2.7.7.9). Catalysed by UTP--glucose-1-phosphate uridylyltransferase: galU (A6U84_17565), A6U84_18945.
  D-Glucose 1-phosphate <=> alpha-D-Glucose 6-phosphate (R00959, EC 5.4.2.2). Catalysed by phosphoglucomutase: A6U84_19065.
  3-beta-D-Galactosyl-sn-glycerol <=> Glycerol + D-Galactose. 3-beta-D-Galactosyl-sn-glycerol + H2O <=> D-Galactose + Glycerol (R01104, EC 3.2.1.22). Catalysed by alpha-galactosidase: A6U84_21720, A6U84_21745.
  Epimelibiose <=> D-Mannose + D-Galactose. Epimelibiose + H2O <=> D-Mannose + D-Galactose (R01329, EC 3.2.1.22). Catalysed by alpha-galactosidase: A6U84_21720, A6U84_21745.
  Melibiitol <=> D-Sorbitol + D-Galactose. Melibiitol + H2O <=> D-Sorbitol + D-Galactose (R02926, EC 3.2.1.22). Catalysed by alpha-galactosidase: A6U84_21720, A6U84_21745.

Name of this pathway: Galactose metabolism - Agrobacterium sp. 13-2099-1-2
KEGG pathway agrz00052
Class: Metabolism > Carbohydrate metabolism
